One subsystem of EMBL GEMs Polyangium brachysporum DSM 7029, a genome-scale metabolic model of Polyangium brachysporum DSM 7029: 3 reactions and 3 genes.
The model file names no subsystems; reactions are grouped by the subsystem or pathway that their identifiers have in BiGG, VMH, KEGG or MetaCyc, so a group may be only a fragment of its pathway.

1. Acetoin dehydrogenase, EC 1.1.1.303
   NAD+ + R Acetoin => H+ + NADH + Diacetyl  (cytosol)
   Genes: WP_047193108.1

2. Acetoin dehydrogenase
   NADP+ + R Acetoin => H+ + NADPH + Diacetyl  (cytosol)
   Genes: WP_047193108.1

3. HCO3 equilibration reaction, EC 4.2.1.1
   CO2 + H2O <=> H+ + Bicarbonate  (cytosol)
   Genes: WP_047196540.1 or WP_083438173.1 (can also be spontaneous)

Subsystem: Butanoate metabolism